beta-Alanine metabolism - Dactylosporangium vinaceum NRRL B-16293
KEGG pathway dmat00410
Organism: Dactylosporangium vinaceum NRRL B-16293 (Prokaryotes > Bacteria > Actinomycetota > Dactylosporangium)
The steps and any description are KEGG's general ones. This genome's genes are matched to them by orthology.
Class: Metabolism > Metabolism of other amino acids

Reactions:
Propenoyl-CoA <=> 3-Hydroxypropionyl-CoA. 3-Hydroxypropionyl-CoA <=> Propenoyl-CoA + H2O (R03045, EC 4.2.1.17). Catalysed by enoyl-CoA hydratase: Dmats_07235; 3-hydroxyacyl-CoA dehydrogenase / enoyl-CoA hydratase / 3-hydroxybutyryl-CoA epimerase: Dmats_22960.
3-Oxopropanoate => Acetyl-CoA. 3-Oxopropanoate + CoA + NAD+ <=> Acetyl-CoA + CO2 + NADH + H+ (R00705, EC 1.2.1.18, 1.2.1.27). Catalysed by malonate-semialdehyde dehydrogenase (acetylating) / methylmalonate-semialdehyde dehydrogenase: Dmats_12605.
3-Oxopropanoate => Acetyl-CoA. 3-Oxopropanoate + CoA + NADP+ <=> Acetyl-CoA + CO2 + NADPH + H+ (R00706, EC 1.2.1.18). Catalysed by malonate-semialdehyde dehydrogenase (acetylating) / methylmalonate-semialdehyde dehydrogenase: Dmats_12605.
beta-Alanine <=> 3-Oxopropanoate. beta-Alanine + 2-Oxoglutarate <=> 3-Oxopropanoate + L-Glutamate (R00908, EC 2.6.1.19, 2.6.1.55). Catalysed by 4-aminobutyrate aminotransferase: Dmats_10230; 4-aminobutyrate aminotransferase / (S)-3-amino-2-methylpropionate transaminase / 5-aminovalerate transaminase: gabT (Dmats_43175); taurine---2-oxoglutarate transaminase: Dmats_12640.
beta-Alanine => Pantothenate. ATP + (R)-Pantoate + beta-Alanine <=> AMP + Diphosphate + Pantothenate (R02473, EC 6.3.2.1). Catalysed by pantoate--beta-alanine ligase: panC (Dmats_01190).
L-Aspartate => beta-Alanine. L-Aspartate <=> beta-Alanine + CO2 (R00489, EC 4.1.1.11, 4.1.1.15). Catalysed by aspartate 1-decarboxylase: Dmats_01195; glutamate decarboxylase: Dmats_15505.
5,6-Dihydrouracil <=> 3-Ureidopropionate. 5,6-Dihydrouracil + H2O <=> 3-Ureidopropionate (R02269, EC 3.5.2.2). Catalysed by dihydropyrimidinase: hydA (Dmats_12600).
3-Ureidopropionate <=> beta-Alanine. 3-Ureidopropionate + H2O <=> beta-Alanine + CO2 + Ammonia (R00905, EC 3.5.1.6). Catalysed by beta-ureidopropionase: Dmats_12595; beta-ureidopropionase / N-carbamoyl-L-amino-acid hydrolase: Dmats_42605.
3-Aminopropanal => beta-Alanine. 3-Aminopropanal + NAD+ + H2O <=> beta-Alanine + NADH + H+ (R00904, EC 1.2.1.3). Catalysed by aldehyde dehydrogenase (NAD+): Dmats_04350, Dmats_37415.
4-Aminobutyraldehyde => 4-Aminobutanoate. 4-Aminobutyraldehyde + NAD+ + H2O <=> 4-Aminobutanoate + NADH + H+ (R02549, EC 1.2.1.3). Catalysed by aldehyde dehydrogenase (NAD+): Dmats_04350, Dmats_37415.
